Tyrosine metabolism in Staphylococcus aureus M0029
Subsystem of AGORA2 Staphylococcus aureus M0029, a genome-scale metabolic model of Staphylococcus aureus M0029, version 2.01. It holds 3 reactions and 4 genes.

1. prephenate dehydrogenase, EC 1.3.1.12
   NAD+ + Prephenate → 3-(4-hydroxyphenyl)pyruvate + CO2 + NADH  (cytosol)
   Genes: 1157005.3.820_15.peg
   MetaNetX MNXR4402

2. Tyrosine Transaminase, EC 2.6.1.1, 2.6.1.5, 2.6.1.57, 2.6.1.9
   2-Oxoglutarate + L-tyrosine ⇌ 3-(4-hydroxyphenyl)pyruvate + L-glutamate  (cytosol)
   Genes: 1157005.3.1385_21.peg or 1157005.3.206_17.peg
   KEGG R00734; MetaNetX MNXR105000

3. PrephenateNADP+ oxidoreductase(decarboxylating), EC 1.3.1.13
   NADP+ + Prephenate → 3-(4-hydroxyphenyl)pyruvate + CO2 + NADPH  (cytosol)
   Genes: SWE_RS08215
   MetaNetX MNXR4403